Transport in Latilactobacillus curvatus
Subsystem of Latilactobacillus_curvatus_ELA214117__testmultiplegenomes.RAST.fbamodel (TheMEMOLab/SalmonMicrobialGenomeAtlas_SMGA), a genome-scale metabolic model of Latilactobacillus curvatus. It holds 115 reactions and 82 genes.
The model file names no subsystems; reactions are grouped by the subsystem or pathway that their identifiers have in BiGG, VMH, KEGG or MetaCyc, so a group may be only a fragment of its pathway.

reaction | equation | compartment | EC | gene rule | PMID
rxn05145_c0: phosphate transporting ATPase | H2O [cytosol_0] + ATP [cytosol_0] + Phosphate [extracellular_0] => ADP [cytosol_0] + 2 Phosphate [cytosol_0] + H+ [cytosol_0] | several | 3.6.3.27, 3.A.1.7.-, 7.3.2.1 | (Latilactobacillus_curvatus_ELA214117__testmultiplegenomes.RAST.CDS.935 or Latilactobacillus_curvatus_ELA214117__testmultiplegenomes.RAST.CDS.897) or Latilactobacillus_curvatus_ELA214117__testmultiplegenomes.RAST.CDS.896 or (Latilactobacillus_curvatus_ELA214117__testmultiplegenomes.RAST.CDS.893 or Latilactobacillus_curvatus_ELA214117__testmultiplegenomes.RAST.CDS.894) or (Latilactobacillus_curvatus_ELA214117__testmultiplegenomes.RAST.CDS.989 or Latilactobacillus_curvatus_ELA214117__testmultiplegenomes.RAST.CDS.1782 or Latilactobacillus_curvatus_ELA214117__testmultiplegenomes.RAST.CDS.360) or Latilactobacillus_curvatus_ELA214117__testmultiplegenomes.RAST.CDS.895 | -
rxn05226_c0: D glucose transport via PEP Pyr PTS | D-Glucose [extracellular_0] + Phosphoenolpyruvate [cytosol_0] => Pyruvate [cytosol_0] + D-glucose-6-phosphate [cytosol_0] | several | - | Latilactobacillus_curvatus_ELA214117__testmultiplegenomes.RAST.CDS.1157 or Latilactobacillus_curvatus_ELA214117__testmultiplegenomes.RAST.CDS.1158 | -
rxn05647_c0: salicin transport via PEP:Pyr PTS | Phosphoenolpyruvate [cytosol_0] + Salicin [extracellular_0] <=> Pyruvate [cytosol_0] + Salicin-6P [cytosol_0] | several | - | Latilactobacillus_curvatus_ELA214117__testmultiplegenomes.RAST.CDS.1157 | -
rxn05569_c0: D-glucosamine transport via PEP:Pyr PTS | Phosphoenolpyruvate [cytosol_0] + GLUM [extracellular_0] <=> Pyruvate [cytosol_0] + D-Glucosamine phosphate [cytosol_0] | several | - | Latilactobacillus_curvatus_ELA214117__testmultiplegenomes.RAST.CDS.1157 | -
rxn05560_c0: D-fructose transport via PEP:Pyr PTS | Phosphoenolpyruvate [cytosol_0] + D-Fructose [extracellular_0] <=> Pyruvate [cytosol_0] + D-fructose-1-phosphate [cytosol_0] | several | - | Latilactobacillus_curvatus_ELA214117__testmultiplegenomes.RAST.CDS.1797 or Latilactobacillus_curvatus_ELA214117__testmultiplegenomes.RAST.CDS.1157 or Latilactobacillus_curvatus_ELA214117__testmultiplegenomes.RAST.CDS.1797 or Latilactobacillus_curvatus_ELA214117__testmultiplegenomes.RAST.CDS.1797 | -
rxn05617_c0: mannitol transport via PEP:Pyr PTS | Phosphoenolpyruvate [cytosol_0] + D-Mannitol [extracellular_0] <=> Pyruvate [cytosol_0] + D-mannitol-1-phosphate [cytosol_0] | several | - | Latilactobacillus_curvatus_ELA214117__testmultiplegenomes.RAST.CDS.1157 | -
rxn05607_c0: maltose transport via PEP:Pyr PTS | Phosphoenolpyruvate [cytosol_0] + Maltose [extracellular_0] <=> Pyruvate [cytosol_0] + maltose-6-phosphate [cytosol_0] | several | - | Latilactobacillus_curvatus_ELA214117__testmultiplegenomes.RAST.CDS.1157 | -
rxn05655_c0: sucrose transport via PEP:Pyr PTS | Phosphoenolpyruvate [cytosol_0] + Sucrose [extracellular_0] <=> Pyruvate [cytosol_0] + 6-Phosphosucrose [cytosol_0] | several | - | Latilactobacillus_curvatus_ELA214117__testmultiplegenomes.RAST.CDS.1157 | -
rxn05567_c0: Galactitol transport via PEP:Pyr PTS | Phosphoenolpyruvate [cytosol_0] + Dulcose [extracellular_0] <=> Pyruvate [cytosol_0] + Galactitol 1-phosphate [cytosol_0] | several | - | Latilactobacillus_curvatus_ELA214117__testmultiplegenomes.RAST.CDS.1920 and Latilactobacillus_curvatus_ELA214117__testmultiplegenomes.RAST.CDS.1157 | -
rxn05485_c0: N-Acetyl-D-glucosamine transport via PEP:Pyr PTS | Phosphoenolpyruvate [cytosol_0] + N-Acetyl-D-glucosamine [extracellular_0] <=> Pyruvate [cytosol_0] + N-Acetyl-D-glucosamine 6-phosphate [cytosol_0] | several | - | Latilactobacillus_curvatus_ELA214117__testmultiplegenomes.RAST.CDS.1157 and Latilactobacillus_curvatus_ELA214117__testmultiplegenomes.RAST.CDS.249 | -
rxn05501_c0: arbutin transport via PEP:Pyr PTS | Phosphoenolpyruvate [cytosol_0] + Ursin [extracellular_0] <=> Pyruvate [cytosol_0] + Arbutin-6P [cytosol_0] | several | - | Latilactobacillus_curvatus_ELA214117__testmultiplegenomes.RAST.CDS.1157 | -
rxn09242_c0: D-sorbitol transport via PEP:Pyr PTS (periplasm) | Phosphoenolpyruvate [cytosol_0] + Sorbitol [extracellular_0] <=> Pyruvate [cytosol_0] + Sorbitol 6-phosphate [cytosol_0] | several | - | Latilactobacillus_curvatus_ELA214117__testmultiplegenomes.RAST.CDS.1157 | -
rxn05610_c0: D-mannose transport via PEP:Pyr PTS | Phosphoenolpyruvate [cytosol_0] + D-Mannose [extracellular_0] <=> Pyruvate [cytosol_0] + D-mannose-6-phosphate [cytosol_0] | several | - | Latilactobacillus_curvatus_ELA214117__testmultiplegenomes.RAST.CDS.1622 or (Latilactobacillus_curvatus_ELA214117__testmultiplegenomes.RAST.CDS.1157 and Latilactobacillus_curvatus_ELA214117__testmultiplegenomes.RAST.CDS.216) or Latilactobacillus_curvatus_ELA214117__testmultiplegenomes.RAST.CDS.216 or Latilactobacillus_curvatus_ELA214117__testmultiplegenomes.RAST.CDS.1620 or Latilactobacillus_curvatus_ELA214117__testmultiplegenomes.RAST.CDS.1620 or (Latilactobacillus_curvatus_ELA214117__testmultiplegenomes.RAST.CDS.1621 or Latilactobacillus_curvatus_ELA214117__testmultiplegenomes.RAST.CDS.216) | -
rxn02005_c0: trehalose transport via PEP:Pyr PTS | Phosphoenolpyruvate [cytosol_0] + TRHL [extracellular_0] <=> Pyruvate [cytosol_0] + Trehalose 6-phosphate [cytosol_0] | several | - | Latilactobacillus_curvatus_ELA214117__testmultiplegenomes.RAST.CDS.247 or Latilactobacillus_curvatus_ELA214117__testmultiplegenomes.RAST.CDS.247 or Latilactobacillus_curvatus_ELA214117__testmultiplegenomes.RAST.CDS.247 or Latilactobacillus_curvatus_ELA214117__testmultiplegenomes.RAST.CDS.1157 | -
rxn05518_c0: cellobiose transport via PEP:Pyr PTS | Phosphoenolpyruvate [cytosol_0] + CELB [extracellular_0] <=> Pyruvate [cytosol_0] + cellobiose 6-phoshate [cytosol_0] | several | - | Latilactobacillus_curvatus_ELA214117__testmultiplegenomes.RAST.CDS.571 or (Latilactobacillus_curvatus_ELA214117__testmultiplegenomes.RAST.CDS.980 or Latilactobacillus_curvatus_ELA214117__testmultiplegenomes.RAST.CDS.1150 or Latilactobacillus_curvatus_ELA214117__testmultiplegenomes.RAST.CDS.1319 or Latilactobacillus_curvatus_ELA214117__testmultiplegenomes.RAST.CDS.768 or Latilactobacillus_curvatus_ELA214117__testmultiplegenomes.RAST.CDS.584 or Latilactobacillus_curvatus_ELA214117__testmultiplegenomes.RAST.CDS.1151 or Latilactobacillus_curvatus_ELA214117__testmultiplegenomes.RAST.CDS.869) or Latilactobacillus_curvatus_ELA214117__testmultiplegenomes.RAST.CDS.1725 | -
rxn05468_c0: O2 transport via diffusion | O2 [extracellular_0] => O2 [cytosol_0] | several | - | unknown gene | -
rxn05467_c0: CO2 transporter via diffusion | CO2 [extracellular_0] <=> CO2 [cytosol_0] | several | - | unknown gene | -
rxn10471_c0: Methane Transport | Methane [extracellular_0] <=> Methane [cytosol_0] | several | - | unknown gene | -
rxn05209_c0: Proton sodium antiport | 2 H+ [cytosol_0] + Na+ [extracellular_0] <=> 2 H+ [extracellular_0] + Na+ [cytosol_0] | several | - | (Latilactobacillus_curvatus_ELA214117__testmultiplegenomes.RAST.CDS.523 or Latilactobacillus_curvatus_ELA214117__testmultiplegenomes.RAST.CDS.1572) or (Latilactobacillus_curvatus_ELA214117__testmultiplegenomes.RAST.CDS.1572 or Latilactobacillus_curvatus_ELA214117__testmultiplegenomes.RAST.CDS.523) or Latilactobacillus_curvatus_ELA214117__testmultiplegenomes.RAST.CDS.504 or Latilactobacillus_curvatus_ELA214117__testmultiplegenomes.RAST.CDS.995 or Latilactobacillus_curvatus_ELA214117__testmultiplegenomes.RAST.CDS.1111 or Latilactobacillus_curvatus_ELA214117__testmultiplegenomes.RAST.CDS.1112 or Latilactobacillus_curvatus_ELA214117__testmultiplegenomes.RAST.CDS.1110 or Latilactobacillus_curvatus_ELA214117__testmultiplegenomes.RAST.CDS.1714 | -
rxn08691_c0: hydrogen transport via diffusion (extracellular to periplasm) | H2 [cytosol_0] <=> H2 [extracellular_0] | several | - | unknown gene | -
rxn05319_c0: H2Ot5 | H2O [extracellular_0] <=> H2O [cytosol_0] | several | - | unknown gene | -
rxn05488_c0: acetate reversible transport via proton symport | Acetate [cytosol_0] + H+ [cytosol_0] => H+ [extracellular_0] + Acetate [extracellular_0] | several | 2.A.1.13.- | unknown gene | -
rxn05614_c0: L-methionine R-oxide transport via ABC system | H2O [cytosol_0] + ATP [cytosol_0] + L-methionine R-oxide [extracellular_0] => ADP [cytosol_0] + Phosphate [cytosol_0] + H+ [cytosol_0] + L-methionine R-oxide [cytosol_0] | several | - | Latilactobacillus_curvatus_ELA214117__testmultiplegenomes.RAST.CDS.394 and Latilactobacillus_curvatus_ELA214117__testmultiplegenomes.RAST.CDS.395 | -
rxn10344_c0: Lead (Pb+2) ABC transporter | H2O [cytosol_0] + ATP [cytosol_0] + Pb [cytosol_0] => ADP [cytosol_0] + Phosphate [cytosol_0] + H+ [cytosol_0] + Pb [extracellular_0] | several | - | Latilactobacillus_curvatus_ELA214117__testmultiplegenomes.RAST.CDS.1155 or Latilactobacillus_curvatus_ELA214117__testmultiplegenomes.RAST.CDS.734 | -
rxn05516_c0: Cadmium translocating P type ATPase | H2O [cytosol_0] + ATP [cytosol_0] + Cd2+ [cytosol_0] => ADP [cytosol_0] + Phosphate [cytosol_0] + H+ [cytosol_0] + Cd2+ [extracellular_0] | several | 3.6.3.3, 3.6.3.46, 3.A.3.-.- | Latilactobacillus_curvatus_ELA214117__testmultiplegenomes.RAST.CDS.1155 or Latilactobacillus_curvatus_ELA214117__testmultiplegenomes.RAST.CDS.734 | -
rxn05571_c0: D gluconate transport via proton symport reversible | H+ [extracellular_0] + GLCN [extracellular_0] <=> H+ [cytosol_0] + GLCN [cytosol_0] | several | - | Latilactobacillus_curvatus_ELA214117__testmultiplegenomes.RAST.CDS.598 | -
rxn08153_c0: arginine/ornithine antiporter (periplasm) | L-Arginine [extracellular_0] + Ornithine [cytosol_0] <=> L-Arginine [cytosol_0] + Ornithine [extracellular_0] | several | - | Latilactobacillus_curvatus_ELA214117__testmultiplegenomes.RAST.CDS.1823 or Latilactobacillus_curvatus_ELA214117__testmultiplegenomes.RAST.CDS.1804 | -
rxn05303_c0: ARGt2 | H+ [extracellular_0] + L-Arginine [extracellular_0] <=> H+ [cytosol_0] + L-Arginine [cytosol_0] | several | - | unknown gene | -
rxn05595_c0: potassium irreversible transport via proton symporter | H+ [extracellular_0] + K+ [extracellular_0] <=> H+ [cytosol_0] + K+ [cytosol_0] | several | 2.A.37.-.- | Latilactobacillus_curvatus_ELA214117__testmultiplegenomes.RAST.CDS.282 | -
rxn05219_c0: nonpolar amino acid transporting ATPase | H2O [cytosol_0] + ATP [cytosol_0] + L-Methionine [extracellular_0] => ADP [cytosol_0] + Phosphate [cytosol_0] + L-Methionine [cytosol_0] + H+ [cytosol_0] | several | 3.6.3.22 | (Latilactobacillus_curvatus_ELA214117__testmultiplegenomes.RAST.CDS.395 and Latilactobacillus_curvatus_ELA214117__testmultiplegenomes.RAST.CDS.394) or Latilactobacillus_curvatus_ELA214117__testmultiplegenomes.RAST.CDS.393 | -
rxn09672_c0: L-methionine reversible transport via proton symport | H+ [extracellular_0] + L-Methionine [extracellular_0] <=> L-Methionine [cytosol_0] + H+ [cytosol_0] | several | - | unknown gene | -
rxn05184_c0: Choline ABC transport | H2O [cytosol_0] + ATP [cytosol_0] + Choline sulfate [extracellular_0] => ADP [cytosol_0] + Phosphate [cytosol_0] + H+ [cytosol_0] + Choline sulfate [cytosol_0] | several | - | Latilactobacillus_curvatus_ELA214117__testmultiplegenomes.RAST.CDS.1113 | -
rxn05150_c0: zinc transport via ABC system | H2O [cytosol_0] + ATP [cytosol_0] + Zn2+ [extracellular_0] => ADP [cytosol_0] + Phosphate [cytosol_0] + Zn2+ [cytosol_0] + H+ [cytosol_0] | several | 3.A.1.15.-, 7.2.2.s | Latilactobacillus_curvatus_ELA214117__testmultiplegenomes.RAST.CDS.615 or Latilactobacillus_curvatus_ELA214117__testmultiplegenomes.RAST.CDS.613 or Latilactobacillus_curvatus_ELA214117__testmultiplegenomes.RAST.CDS.614 | -
rxn05159_c0: choline transport via ABC system | H2O [cytosol_0] + ATP [cytosol_0] + Choline [extracellular_0] => ADP [cytosol_0] + Phosphate [cytosol_0] + H+ [cytosol_0] + Choline [cytosol_0] | several | - | Latilactobacillus_curvatus_ELA214117__testmultiplegenomes.RAST.CDS.1111 or Latilactobacillus_curvatus_ELA214117__testmultiplegenomes.RAST.CDS.1113 or Latilactobacillus_curvatus_ELA214117__testmultiplegenomes.RAST.CDS.1112 or Latilactobacillus_curvatus_ELA214117__testmultiplegenomes.RAST.CDS.1110 | -
rxn08213_c0: choline transport via proton symport (periplasm) | H+ [extracellular_0] + Choline [extracellular_0] <=> H+ [cytosol_0] + Choline [cytosol_0] | several | - | Latilactobacillus_curvatus_ELA214117__testmultiplegenomes.RAST.CDS.635 | -
rxn08262_c0: L-carnitine outward transport (H+ antiport) | H+ [extracellular_0] + Carnitine [extracellular_0] <=> H+ [cytosol_0] + Carnitine [cytosol_0] | several | - | Latilactobacillus_curvatus_ELA214117__testmultiplegenomes.RAST.CDS.635 | -
rxn05183_c0: D methionine transport via ABC system | H2O [cytosol_0] + ATP [cytosol_0] + D-Methionine [extracellular_0] => ADP [cytosol_0] + Phosphate [cytosol_0] + H+ [cytosol_0] + D-Methionine [cytosol_0] | several | 7.4.2.j | Latilactobacillus_curvatus_ELA214117__testmultiplegenomes.RAST.CDS.395 and Latilactobacillus_curvatus_ELA214117__testmultiplegenomes.RAST.CDS.394 | -
rxn05217_c0: Aspartate-H+ symport | L-Aspartate [extracellular_0] + H+ [extracellular_0] <=> L-Aspartate [cytosol_0] + H+ [cytosol_0] | several | - | Latilactobacillus_curvatus_ELA214117__testmultiplegenomes.RAST.CDS.1619 | -
rxn05193_c0: Butyro-betaine ABC transport | H2O [cytosol_0] + ATP [cytosol_0] + Butyro-betaine [extracellular_0] => ADP [cytosol_0] + Phosphate [cytosol_0] + H+ [cytosol_0] + Butyro-betaine [cytosol_0] | several | - | (Latilactobacillus_curvatus_ELA214117__testmultiplegenomes.RAST.CDS.591 or Latilactobacillus_curvatus_ELA214117__testmultiplegenomes.RAST.CDS.1552) and (Latilactobacillus_curvatus_ELA214117__testmultiplegenomes.RAST.CDS.1551 or Latilactobacillus_curvatus_ELA214117__testmultiplegenomes.RAST.CDS.590) and (Latilactobacillus_curvatus_ELA214117__testmultiplegenomes.RAST.CDS.1551 or Latilactobacillus_curvatus_ELA214117__testmultiplegenomes.RAST.CDS.589) | -
rxn12848_c0: Gly-Cys ABC transporters | H2O [cytosol_0] + ATP [cytosol_0] + Gly-Cys [extracellular_0] => ADP [cytosol_0] + Phosphate [cytosol_0] + H+ [cytosol_0] + Gly-Cys [cytosol_0] | several | 3.A.1.5.- | Latilactobacillus_curvatus_ELA214117__testmultiplegenomes.RAST.CDS.130 or Latilactobacillus_curvatus_ELA214117__testmultiplegenomes.RAST.CDS.129 | -
rxn05163_c0: putrescine transport via ABC system | H2O [cytosol_0] + ATP [cytosol_0] + Putrescine [extracellular_0] => ADP [cytosol_0] + Phosphate [cytosol_0] + H+ [cytosol_0] + Putrescine [cytosol_0] | several | 3.6.3.31 | Latilactobacillus_curvatus_ELA214117__testmultiplegenomes.RAST.CDS.498 or Latilactobacillus_curvatus_ELA214117__testmultiplegenomes.RAST.CDS.499 or Latilactobacillus_curvatus_ELA214117__testmultiplegenomes.RAST.CDS.496 or Latilactobacillus_curvatus_ELA214117__testmultiplegenomes.RAST.CDS.497 | -
rxn05687_c0: Transport of putrescine extracellular | H+ [extracellular_0] + Putrescine [extracellular_0] <=> Putrescine [cytosol_0] + H+ [cytosol_0] | several | - | unknown gene | -
rxn05202_c0: Xanthine ion-coupled transport | H+ [extracellular_0] + XAN [extracellular_0] <=> H+ [cytosol_0] + XAN [cytosol_0] | several | 2.A.40.-.- | Latilactobacillus_curvatus_ELA214117__testmultiplegenomes.RAST.CDS.595 or Latilactobacillus_curvatus_ELA214117__testmultiplegenomes.RAST.CDS.1089 | -
rxn05682_c0: allantoin transport in via proton symport | H+ [extracellular_0] + Allantoin [extracellular_0] <=> H+ [cytosol_0] + Allantoin [cytosol_0] | several | - | Latilactobacillus_curvatus_ELA214117__testmultiplegenomes.RAST.CDS.235 | -
rxn05645_c0: riboflavin transport in via proton symport | H+ [extracellular_0] + Riboflavin [extracellular_0] <=> H+ [cytosol_0] + Riboflavin [cytosol_0] | several | - | Latilactobacillus_curvatus_ELA214117__testmultiplegenomes.RAST.CDS.684 | -
rxn05173_c0: L arabinose transport via ABC system | H2O [cytosol_0] + ATP [cytosol_0] + L-Arabinose [extracellular_0] => ADP [cytosol_0] + Phosphate [cytosol_0] + H+ [cytosol_0] + L-Arabinose [cytosol_0] | several | - | Latilactobacillus_curvatus_ELA214117__testmultiplegenomes.RAST.CDS.1558 | -
rxn05527_c0: cytosine transport in via proton symport | H+ [extracellular_0] + Cytosine [extracellular_0] <=> H+ [cytosol_0] + Cytosine [cytosol_0] | several | - | Latilactobacillus_curvatus_ELA214117__testmultiplegenomes.RAST.CDS.235 | -
rxn09657_c0: Thiamine transporter | H+ [extracellular_0] + Thiamin [extracellular_0] <=> H+ [cytosol_0] + Thiamin [cytosol_0] | several | - | Latilactobacillus_curvatus_ELA214117__testmultiplegenomes.RAST.CDS.235 | -
rxn05170_c0: Maltose-ABC transport | H2O [cytosol_0] + ATP [cytosol_0] + Maltose [extracellular_0] => ADP [cytosol_0] + Phosphate [cytosol_0] + H+ [cytosol_0] + Maltose [cytosol_0] | several | 3.6.3.18, 3.6.3.19, 3.A.1.1.- | Latilactobacillus_curvatus_ELA214117__testmultiplegenomes.RAST.CDS.1558 | -
rxn05181_c0: Glycine betaine transport via ABC system | H2O [cytosol_0] + ATP [cytosol_0] + BET [extracellular_0] => ADP [cytosol_0] + Phosphate [cytosol_0] + H+ [cytosol_0] + BET [cytosol_0] | several | 3.A.1.12.- | (Latilactobacillus_curvatus_ELA214117__testmultiplegenomes.RAST.CDS.591 or Latilactobacillus_curvatus_ELA214117__testmultiplegenomes.RAST.CDS.1552) or ((Latilactobacillus_curvatus_ELA214117__testmultiplegenomes.RAST.CDS.1552 or Latilactobacillus_curvatus_ELA214117__testmultiplegenomes.RAST.CDS.591) and (Latilactobacillus_curvatus_ELA214117__testmultiplegenomes.RAST.CDS.1551 or Latilactobacillus_curvatus_ELA214117__testmultiplegenomes.RAST.CDS.589) and (Latilactobacillus_curvatus_ELA214117__testmultiplegenomes.RAST.CDS.1551 or Latilactobacillus_curvatus_ELA214117__testmultiplegenomes.RAST.CDS.590)) | -
rxn05579_c0: Glycine betaine transport via proton symport reversible | H+ [extracellular_0] + BET [extracellular_0] <=> H+ [cytosol_0] + BET [cytosol_0] | several | 2.A.1.6.- | Latilactobacillus_curvatus_ELA214117__testmultiplegenomes.RAST.CDS.635 | -
rxn05195_c0: ATP phosphohydrolase ferric ion transporting | H2O [cytosol_0] + ATP [cytosol_0] + fe3 [extracellular_0] => ADP [cytosol_0] + Phosphate [cytosol_0] + H+ [cytosol_0] + fe3 [cytosol_0] | several | 3.6.3.30, 7.2.2.e | unknown gene | -
rxn05618_c0: manganese transport in via proton symport | Mn2+ [extracellular_0] + H+ [extracellular_0] => Mn2+ [cytosol_0] + H+ [cytosol_0] | several | 2.A.55.-.- | Latilactobacillus_curvatus_ELA214117__testmultiplegenomes.RAST.CDS.597 or Latilactobacillus_curvatus_ELA214117__testmultiplegenomes.RAST.CDS.646 | -
rxn08241_c0: cobalt (Co+2) transport via diffusion (extracellular to periplasm) | Co2+ [cytosol_0] <=> Co2+ [extracellular_0] | several | - | Latilactobacillus_curvatus_ELA214117__testmultiplegenomes.RAST.CDS.923 or Latilactobacillus_curvatus_ELA214117__testmultiplegenomes.RAST.CDS.1117 | -
rxn05504_c0: arsenobetaine transport in via ABC system | H2O [cytosol_0] + ATP [cytosol_0] + ARSENOBETAINE [extracellular_0] => ADP [cytosol_0] + Phosphate [cytosol_0] + H+ [cytosol_0] + ARSENOBETAINE [cytosol_0] | several | - | (Latilactobacillus_curvatus_ELA214117__testmultiplegenomes.RAST.CDS.591 or Latilactobacillus_curvatus_ELA214117__testmultiplegenomes.RAST.CDS.1552) and (Latilactobacillus_curvatus_ELA214117__testmultiplegenomes.RAST.CDS.590 or Latilactobacillus_curvatus_ELA214117__testmultiplegenomes.RAST.CDS.1551) and (Latilactobacillus_curvatus_ELA214117__testmultiplegenomes.RAST.CDS.589 or Latilactobacillus_curvatus_ELA214117__testmultiplegenomes.RAST.CDS.1551) | -
rxn05613_c0: L-methionine S-oxide transport via ABC system | H2O [cytosol_0] + ATP [cytosol_0] + L-Methionine S-oxide [extracellular_0] => ADP [cytosol_0] + Phosphate [cytosol_0] + H+ [cytosol_0] + L-Methionine S-oxide [cytosol_0] | several | - | Latilactobacillus_curvatus_ELA214117__testmultiplegenomes.RAST.CDS.394 and Latilactobacillus_curvatus_ELA214117__testmultiplegenomes.RAST.CDS.395 | -
rxn08715_c0: Mercury (Hg+2) ABC transporter (periplasm) | H2O [cytosol_0] + ATP [cytosol_0] + Hg2+ [cytosol_0] => ADP [cytosol_0] + Phosphate [cytosol_0] + H+ [cytosol_0] + Hg2+ [extracellular_0] | several | - | Latilactobacillus_curvatus_ELA214117__testmultiplegenomes.RAST.CDS.734 or Latilactobacillus_curvatus_ELA214117__testmultiplegenomes.RAST.CDS.1155 | -
rxn05297_c0: GLUt2 | L-Glutamate [extracellular_0] + H+ [extracellular_0] <=> L-Glutamate [cytosol_0] + H+ [cytosol_0] | several | - | Latilactobacillus_curvatus_ELA214117__testmultiplegenomes.RAST.CDS.1619 | -
rxn05160_c0: monosaccharide transporting ATPase | H2O [cytosol_0] + ATP [cytosol_0] + D-Ribose [extracellular_0] => ADP [cytosol_0] + Phosphate [cytosol_0] + H+ [cytosol_0] + D-Ribose [cytosol_0] | several | 3.6.3.17 | Latilactobacillus_curvatus_ELA214117__testmultiplegenomes.RAST.CDS.1425 or Latilactobacillus_curvatus_ELA214117__testmultiplegenomes.RAST.CDS.1424 | -
rxn05192_c0: Crotono-betaine ABC transport | H2O [cytosol_0] + ATP [cytosol_0] + crotonobetaine [extracellular_0] => ADP [cytosol_0] + Phosphate [cytosol_0] + H+ [cytosol_0] + crotonobetaine [cytosol_0] | several | - | (Latilactobacillus_curvatus_ELA214117__testmultiplegenomes.RAST.CDS.590 or Latilactobacillus_curvatus_ELA214117__testmultiplegenomes.RAST.CDS.1551) and (Latilactobacillus_curvatus_ELA214117__testmultiplegenomes.RAST.CDS.589 or Latilactobacillus_curvatus_ELA214117__testmultiplegenomes.RAST.CDS.1551) and (Latilactobacillus_curvatus_ELA214117__testmultiplegenomes.RAST.CDS.591 or Latilactobacillus_curvatus_ELA214117__testmultiplegenomes.RAST.CDS.1552) | -
rxn05223_c0: Biotin ABC transporter | H2O [cytosol_0] + ATP [cytosol_0] + BIOT [extracellular_0] => ADP [cytosol_0] + Phosphate [cytosol_0] + H+ [cytosol_0] + BIOT [cytosol_0] | several | - | Latilactobacillus_curvatus_ELA214117__testmultiplegenomes.RAST.CDS.406 | -
rxn09693_c0: Biotin uptake | H+ [extracellular_0] + BIOT [extracellular_0] <=> BIOT [cytosol_0] + H+ [cytosol_0] | several | - | unknown gene | -
rxn05149_c0: ABC type manganese permease complex | H2O [cytosol_0] + ATP [cytosol_0] + Mn2+ [extracellular_0] => ADP [cytosol_0] + Phosphate [cytosol_0] + Mn2+ [cytosol_0] + H+ [cytosol_0] | several | 3.6.3.35, 3.A.1.15.-, 7.2.2.c | Latilactobacillus_curvatus_ELA214117__testmultiplegenomes.RAST.CDS.1341 and Latilactobacillus_curvatus_ELA214117__testmultiplegenomes.RAST.CDS.1340 and Latilactobacillus_curvatus_ELA214117__testmultiplegenomes.RAST.CDS.1339 | -
rxn05197_c0: Uracil permease | H+ [extracellular_0] + Uracil [extracellular_0] <=> H+ [cytosol_0] + Uracil [cytosol_0] | several | 2.A.40.-.- | Latilactobacillus_curvatus_ELA214117__testmultiplegenomes.RAST.CDS.235 or Latilactobacillus_curvatus_ELA214117__testmultiplegenomes.RAST.CDS.754 or Latilactobacillus_curvatus_ELA214117__testmultiplegenomes.RAST.CDS.754 | -
rxn05155_c0: ATP phosphohydrolase polar amino acid importing | H2O [cytosol_0] + ATP [cytosol_0] + L-Glutamine [extracellular_0] => ADP [cytosol_0] + Phosphate [cytosol_0] + L-Glutamine [cytosol_0] + H+ [cytosol_0] | several | 3.6.3.21, 7.4.2.1 | Latilactobacillus_curvatus_ELA214117__testmultiplegenomes.RAST.CDS.1706 or Latilactobacillus_curvatus_ELA214117__testmultiplegenomes.RAST.CDS.1706 | -
rxn09678_c0: L-glutamine reversible transport via proton symport | H+ [extracellular_0] + L-Glutamine [extracellular_0] <=> L-Glutamine [cytosol_0] + H+ [cytosol_0] | several | - | unknown gene | -
rxn10570_c0: Methanol diffusion | Methanol [extracellular_0] <=> Methanol [cytosol_0] | several | - | unknown gene | -
rxn05206_c0: Potassium uptake | K+ [cytosol_0] => K+ [extracellular_0] | several | 1.A.1.-.- | Latilactobacillus_curvatus_ELA214117__testmultiplegenomes.RAST.CDS.1895 | -
rxn05147_c0: D-Glucose-ABC transport | H2O [cytosol_0] + ATP [cytosol_0] + D-Glucose [extracellular_0] => ADP [cytosol_0] + Phosphate [cytosol_0] + D-Glucose [cytosol_0] + H+ [cytosol_0] | several | 7.5.2.- | Latilactobacillus_curvatus_ELA214117__testmultiplegenomes.RAST.CDS.1558 | -
rxn08233_c0: Chlorideproton antiport | H+ [cytosol_0] + 2 Cl- [extracellular_0] <=> H+ [extracellular_0] + 2 Cl- [cytosol_0] | several | - | Latilactobacillus_curvatus_ELA214117__testmultiplegenomes.RAST.CDS.450 | -
rxn05148_c0: Heme transport via ABC system | H2O [cytosol_0] + ATP [cytosol_0] + Heme [extracellular_0] <=> Phosphate [cytosol_0] + Heme [cytosol_0] + H+ [cytosol_0] + ADP [cytosol_0] | several | - | unknown gene | -
rxn05300_c0: THRt2 | L-Threonine [extracellular_0] + H+ [extracellular_0] <=> L-Threonine [cytosol_0] + H+ [cytosol_0] | several | - | unknown gene | -
rxn05308_c0: Pantothenate reversible transport via proton symport | PAN [extracellular_0] + H+ [extracellular_0] <=> H+ [cytosol_0] + PAN [cytosol_0] | several | - | unknown gene | -
rxn05307_c0: SERt2 | H+ [extracellular_0] + L-Serine [extracellular_0] <=> L-Serine [cytosol_0] + H+ [cytosol_0] | several | 2.A.42.-.- | unknown gene | -
rxn05496_c0: L-alanine transport in via proton symport | L-Alanine [extracellular_0] + H+ [extracellular_0] <=> H+ [cytosol_0] + L-Alanine [cytosol_0] | several | - | unknown gene | -
rxn05301_c0: TYRt6 | H+ [extracellular_0] + L-Tyrosine [extracellular_0] <=> L-Tyrosine [cytosol_0] + H+ [cytosol_0] | several | 2.A.3.1.- | unknown gene | -
rxn05582_c0: glycine transport in/out via proton symport | H+ [extracellular_0] + Glycine [extracellular_0] <=> Glycine [cytosol_0] + H+ [cytosol_0] | several | 2.A.3.1.- | unknown gene | -
rxn05663_c0: L-tryptophan transport in via proton symport | H+ [extracellular_0] + L-Tryptophan [extracellular_0] <=> L-Tryptophan [cytosol_0] + H+ [cytosol_0] | several | 2.A.3.1.- | unknown gene | -
rxn05299_c0: HISt2 | L-Histidine [extracellular_0] + H+ [extracellular_0] <=> L-Histidine [cytosol_0] + H+ [cytosol_0] | several | - | unknown gene | -
rxn05244_c0: Branched chain amino acid:H+ symporter (Isoleucine) | H+ [extracellular_0] + L-Isoleucine [extracellular_0] <=> H+ [cytosol_0] + L-Isoleucine [cytosol_0] | several | - | unknown gene | -
rxn05310_c0: Nicotinate transport Plasma membrane | Niacin [extracellular_0] <=> Niacin [cytosol_0] | several | - | unknown gene | -
rxn09696_c0: S adenosylmethionine permease SAM3 | H+ [extracellular_0] + S-Adenosyl-L-methionine [extracellular_0] <=> S-Adenosyl-L-methionine [cytosol_0] + H+ [cytosol_0] | several | - | unknown gene | -
rxn09690_c0: L-cysteine reversible transport via proton symport | L-Cysteine [extracellular_0] + H+ [extracellular_0] <=> L-Cysteine [cytosol_0] + H+ [cytosol_0] | several | - | unknown gene | -
rxn05669_c0: L-valine transport in via proton symport | L-Valine [extracellular_0] + H+ [extracellular_0] <=> L-Valine [cytosol_0] + H+ [cytosol_0] | several | - | unknown gene | -
rxn05638_c0: L-proline transport in via proton symport | L-Proline [extracellular_0] + H+ [extracellular_0] <=> H+ [cytosol_0] + L-Proline [cytosol_0] | several | - | unknown gene | -
rxn08192_c0: Cob(1)alamin transport via ABC system (periplasm) | ATP [cytosol_0] + H2O [cytosol_0] + Cbl [extracellular_0] <=> Phosphate [cytosol_0] + Cbl [cytosol_0] + ADP [cytosol_0] + H+ [cytosol_0] | several | 3.6.3.33 | unknown gene | -
rxn05243_c0: Branched chain amino acid:H+ symporter (Leucine) | H+ [extracellular_0] + L-Leucine [extracellular_0] <=> H+ [cytosol_0] + L-Leucine [cytosol_0] | several | - | unknown gene | -
rxn05306_c0: PHEt6 | H+ [extracellular_0] + L-Phenylalanine [extracellular_0] <=> L-Phenylalanine [cytosol_0] + H+ [cytosol_0] | several | 2.A.3.1.- | unknown gene | -
rxn12666_c0: Pyridoxal transport | Pyridoxal [extracellular_0] <=> Pyridoxal [cytosol_0] | several | - | unknown gene | -
rxn05255_c0: folate transport via proton simport | H+ [extracellular_0] + Folate [extracellular_0] <=> H+ [cytosol_0] + Folate [cytosol_0] | several | - | unknown gene | -
rxn05508_c0: L-asparagine transport in via proton symport | H+ [extracellular_0] + L-Asparagine [extracellular_0] <=> L-Asparagine [cytosol_0] + H+ [cytosol_0] | several | - | unknown gene | -
rxn10163_c0: Tetradecanoate transport via proton symport | H+ [extracellular_0] + Myristic acid [extracellular_0] => Myristic acid [cytosol_0] + H+ [cytosol_0] | several | - | unknown gene | -
rxn12549_c0: 4-Hydroxybenzoate transport via proton symport | H+ [extracellular_0] + 4-Hydroxybenzoate [extracellular_0] => 4-Hydroxybenzoate [cytosol_0] + H+ [cytosol_0] | several | - | unknown gene | -
rxn09702_c0: GABA specific permease | H+ [extracellular_0] + 5-Aminolevulinate [extracellular_0] => 5-Aminolevulinate [cytosol_0] + H+ [cytosol_0] | several | - | unknown gene | -
rxn13778_c0: S-Adenosyl-L-homocysteine transporter | S-Ribosylhomocysteine [cytosol_0] => S-Ribosylhomocysteine [extracellular_0] | several | - | unknown gene | -
rxn10979_c0: Transport of pimelic acid extracellular | Pimelate [extracellular_0] => Pimelate [cytosol_0] | several | - | unknown gene | -
rxn08318_c0: Fatty acid (dodecanoate) transport via facilitated irreversible diffusion (extracellular to periplasm) | ddca [extracellular_0] => ddca [cytosol_0] | several | - | unknown gene | -
rxn07917_c0: 1,2 diacylglycerol transport via flipping (periplasm to cytoplasm, n-C18:0) | 1,2-Diacyl-sn-glycerol dioctadecanoyl [extracellular_0] => 1,2-Diacyl-sn-glycerol dioctadecanoyl [cytosol_0] | several | - | unknown gene | -
rxn05651_c0: sulfate transport in via proton symport | Sulfate [extracellular_0] + H+ [extracellular_0] => H+ [cytosol_0] + Sulfate [cytosol_0] | several | 2.A.53.-.- | unknown gene | -
rxn10124_c0: NADH dehydrogenase (demethylmenaquinone-8 & 2.8 protons) | 2.8 H+ [extracellular_0] + NAD [cytosol_0] + 2-Demethylmenaquinol 8 [cytosol_0] => NADH [cytosol_0] + 2-Demethylmenaquinone 8 [cytosol_0] + 3.8 H+ [cytosol_0] | several | 1.6.5.3 | unknown gene | -
rxn05514_c0: calcium transport in/out via proton antiporter | H+ [cytosol_0] + Ca2+ [extracellular_0] => Ca2+ [cytosol_0] + H+ [extracellular_0] | several | 2.A.19.-.- | unknown gene | -
rxn05519_c0: chorismate transport in/out via proton symport | Chorismate [extracellular_0] + H+ [extracellular_0] => Chorismate [cytosol_0] + H+ [cytosol_0] | several | - | unknown gene | -
rxn05499_c0: Transport of arabinose low affinity extracellular | D-Arabinose [extracellular_0] => D-Arabinose [cytosol_0] | several | - | unknown gene | -
rxn08304_c0: M-diaminopimelic acid ABC transport (periplasm) | ATP [cytosol_0] + meso-2,6-Diaminopimelate [extracellular_0] + H2O [cytosol_0] => H+ [cytosol_0] + ADP [cytosol_0] + Phosphate [cytosol_0] + meso-2,6-Diaminopimelate [cytosol_0] | several | 7.4.2.- | unknown gene | -
rxn05318_c0: ADNt2r | Adenosine [extracellular_0] + H+ [extracellular_0] => H+ [cytosol_0] + Adenosine [cytosol_0] | several | - | unknown gene | -
rxn05528_c0: Copper transporting ATPase | H2O [cytosol_0] + ATP [cytosol_0] + Cu2+ [cytosol_0] => ADP [cytosol_0] + Phosphate [cytosol_0] + Cu2+ [extracellular_0] + H+ [cytosol_0] | several | 3.6.3.-, 3.6.3.4, 3.A.3.-.- | Latilactobacillus_curvatus_ELA214117__testmultiplegenomes.RAST.CDS.734 or Latilactobacillus_curvatus_ELA214117__testmultiplegenomes.RAST.CDS.1155 | -
rxn10481_c0: Copper transport via ABC system | H2O [cytosol_0] + ATP [cytosol_0] + Cu2+ [extracellular_0] => ADP [cytosol_0] + Phosphate [cytosol_0] + Cu2+ [cytosol_0] + H+ [cytosol_0] | several | - | Latilactobacillus_curvatus_ELA214117__testmultiplegenomes.RAST.CDS.734 or Latilactobacillus_curvatus_ELA214117__testmultiplegenomes.RAST.CDS.1155 | -
rxn14414_c0: cytochrome-c reductase (menaquinol: 2 protons) | 2 Cytochrome-C-ox [cytosol_0] + Menaquinol 8 [cytosol_0] => 2 Cytochrome-C-red [cytosol_0] + Menaquinone 8 [cytosol_0] + 2 H+ [extracellular_0] | several | - | unknown gene | -
rxn14416_c0: cytochrome-c oxidase (2 protons translocated) | 0.5 O2 [cytosol_0] + Cytochrome-C-red [cytosol_0] + 6 H+ [cytosol_0] => H2O [cytosol_0] + 4 H+ [extracellular_0] + Cytochrome-C-ox [cytosol_0] | several | - | unknown gene | -
rxn05175_c0: spermidine transport via ABC system | H2O [cytosol_0] + ATP [cytosol_0] + Spermidine [extracellular_0] => ADP [cytosol_0] + Phosphate [cytosol_0] + H+ [cytosol_0] + Spermidine [cytosol_0] | several | 3.6.3.31 | Latilactobacillus_curvatus_ELA214117__testmultiplegenomes.RAST.CDS.498 or Latilactobacillus_curvatus_ELA214117__testmultiplegenomes.RAST.CDS.499 or Latilactobacillus_curvatus_ELA214117__testmultiplegenomes.RAST.CDS.496 or Latilactobacillus_curvatus_ELA214117__testmultiplegenomes.RAST.CDS.497 | -
rxn05652_c0: spermidine transport in via proton antiport | Spermidine [cytosol_0] + H+ [extracellular_0] <=> Spermidine [extracellular_0] + H+ [cytosol_0] | several | - | unknown gene | -
rxn08924_c0: Mg2 plus importing ATPase | H2O [cytosol_0] + ATP [cytosol_0] + Mg [extracellular_0] => ADP [cytosol_0] + Phosphate [cytosol_0] + H+ [cytosol_0] + Mg [cytosol_0] | several | 3.6.3.2, 7.2.2.m | unknown gene | -
rxn05616_c0: magnesium transport in/out via permease (no H+) | Mg [cytosol_0] <=> Mg [extracellular_0] | several | 1.A.35.-.- | Latilactobacillus_curvatus_ELA214117__testmultiplegenomes.RAST.CDS.923 or Latilactobacillus_curvatus_ELA214117__testmultiplegenomes.RAST.CDS.1117 | -
rxn08854_c0: L-lysine transport in via proton symport (periplasm) | L-Lysine [extracellular_0] + H+ [extracellular_0] <=> L-Lysine [cytosol_0] + H+ [cytosol_0] | several | - | Latilactobacillus_curvatus_ELA214117__testmultiplegenomes.RAST.CDS.1598 | -
rxn05305_c0: L lysine transport out via proton antiport reversible | H+ [extracellular_0] + L-Lysine [cytosol_0] => H+ [cytosol_0] + L-Lysine [extracellular_0] | several | - | unknown gene | -